One subsystem of AGORA2 Streptococcus mutans NLML8, a genome-scale metabolic model of Streptococcus mutans NLML8, version 2.01: 4 reactions and 7 genes.

reaction | equation | compartment | EC | gene rule | PMID
Adenine Phosphoribosyltransferase | Adenine + 5-Phospho-alpha-D-ribose 1-diphosphate → AMP + Diphosphate | cytosol | 2.4.2.7, 2.4.2.8 | I6L88_RS02370 [WP_002263078.1] or SMU88_RS03010 | -
Guanine Phosphoribosyltransferase | Guanine + 5-Phospho-alpha-D-ribose 1-diphosphate → GMP + Diphosphate | cytosol | 2.4.2.22, 2.4.2.7, 2.4.2.8 | SMU88_RS00340 or hpt [WP_002262637.1] | -
Hypoxanthine Phosphoribosyltransferase (Hypoxanthine) | Hypoxanthine + 5-Phospho-alpha-D-ribose 1-diphosphate → IMP + Diphosphate | cytosol | 2.4.2.8 | SMU88_RS00340 or hpt [WP_002262637.1] | -
uracil phosphoribosyltransferase | 5-Phospho-alpha-D-ribose 1-diphosphate + uracil → Diphosphate + UMP | cytosol | 2.4.2.9 | SMU88_RS00600 and (upp [WP_002262598.1] or SMU88_RS00600 or SMU88_RS05050) | -

Genes: I6L88_RS02370, SMU88_RS03010, SMU88_RS00340, hpt, SMU88_RS00600, upp, SMU88_RS05050

Subsystem: Nucleotide salvage pathway